Miscellaneous in Streptococcus sanguinis SK1058
Subsystem of AGORA2 Streptococcus sanguinis SK1058, a genome-scale metabolic model of Streptococcus sanguinis SK1058, version 2.01. It holds 8 reactions and 13 genes.

reaction | equation | compartment | EC | gene rule | PMID
AMDH: Amide hydrolase | Amide + H2O <=> R total + Ammonium | cytosol | - | DQM63_RS02895 [WP_002913832.1] | -
GLYALDPP: D-Glyceraldehyde 3-phosphate phosphatase | L-arginine + Glyceraldehyde 3-phosphate <=> H+ + L-N2-(2-Carboxyethyl)arginine + phosphate | cytosol | - | HMPREF9395_RS06980 or WP_002897260.1 or HMPREF9395_RS03670 or WP_004191782.1 | -
H2CO3D: Carboxylic Acid Dissociation | CO2 + H2O <=> H+ + Bicarbonate | cytosol | 4.2.1.1 | HMPREF9395_RS00930 or DQM63_RS01065 [WP_002902145.1] | -
OHNADOR: alcohol:NAD+ oxidoreductase | 2-Hydroxymethylnaphthalene + NAD+ <=> 2-Naphthaldehyde + H+ + NADH | cytosol | - | HMPREF9395_RS10810 or HMPREF9395_RS00315 or DQM63_RS02610 [WP_002901066.1] or HMPREF9395_RS04300 or HMPREF9395_RS02535 | -
OHOR: alcohol:NAD+ oxidoreductase | 1-Hydroxymethylnaphthalene + NAD+ <=> 1-Naphthaldehyde + H+ + NADH | cytosol | - | HMPREF9395_RS00315 or DQM63_RS02610 [WP_002901066.1] or HMPREF9395_RS10810 or HMPREF9395_RS04300 or HMPREF9395_RS02535 | -
POHNADOR: primary_alcohol:NAD+ oxidoreductase | Primary alcohol + NAD+ <=> Aldehyde + H+ + NADH | cytosol | - | HMPREF9395_RS04300 or HMPREF9395_RS02535 or HMPREF9395_RS10810 or HMPREF9395_RS00315 or DQM63_RS02610 [WP_002901066.1] | -
PRDX: Peroxidase (Multiple Substrates) | Hydrogen peroxide + methanol => formaldehyde + 2 H2O | cytosol | 1.11.1.21, 1.11.1.6, 1.11.1.7 | efeB [WP_002900390.1] | -
SOHOR: Secondary_alcohol:NAD+ oxidoreductase | Secondary alcohol + NAD+ <=> H+ + Ketone + NADH | cytosol | - | HMPREF9395_RS10810 or DQM63_RS02610 [WP_002901066.1] or HMPREF9395_RS00315 or HMPREF9395_RS02535 or HMPREF9395_RS04300 | -

Genes: DQM63_RS02895, HMPREF9395_RS06980, WP_002897260.1, HMPREF9395_RS03670, WP_004191782.1, HMPREF9395_RS00930, DQM63_RS01065, HMPREF9395_RS10810, HMPREF9395_RS00315, DQM63_RS02610, HMPREF9395_RS04300, HMPREF9395_RS02535, efeB